Nitrogen metabolism in Actinobacillus pleuropneumoniae serovar 2 str 4226
Subsystem of AGORA2 Actinobacillus pleuropneumoniae serovar 2 str 4226, a genome-scale metabolic model of Actinobacillus pleuropneumoniae serovar 2 str 4226, version 2.01. It holds 3 reactions and 4 genes.

reaction | equation | compartment | EC | gene rule | PMID
HAMNOR: NADH:hydroxylamine oxidoreductase | H2O + NAD+ + Ammonium ⇌ 2 H+ + Hydroxylamine + NADH | cytosol | - | APP2_RS08825 or WP_005619519.1 | -
NIR: Cytochrome cd1 nitrite reductase (EC:1.7.2.1) | Ferricytochrome c + H2O + Nitric oxide ⇌ Ferrocytochrome C + 2 H+ + Nitrite | cytosol | 1.7.2.1 | 754254.4.136_43.peg | -
OAZUROX: Reduced azurin oxygen oxidoreductase | H2O + Nitric oxide + Oxidized azurin ⇌ 2 H+ + Nitrite + Reduced azurin | cytosol | - | APP2_RS00680 | -

Genes: APP2_RS08825, WP_005619519.1, 754254.4.136_43.peg, APP2_RS00680